One subsystem of 860.19 (emmamglass/PATHGENN), a genome-scale metabolic model of Fusobacterium periodonticum: 18 reactions and 19 genes.
The model file names no subsystems; reactions are grouped by the subsystem or pathway that their identifiers have in BiGG, VMH, KEGG or MetaCyc, so a group may be only a fragment of its pathway.
Identifiers like fpei:C4N17_07740 are KEGG genes, often of other species, which seem to stand in for this genome's matching genes.

- L-Homoserine + ATP -> O-Phospho-L-homoserine + ADP + H+ in the cytosol. ATP:L-homoserine O-phosphotransferase (EC 2.7.1.39), encoded by fpei:C4N17_07740 or fpei:C4N17_06535.
- H2O + O-Phospho-L-homoserine -> Phosphate + L-Threonine in the cytosol. O-Phospho-L-homoserine phospho-lyase (adding water) (EC 4.2.3.1, 4.2.99.2), encoded by fpei:C4N17_06530.
- L-Threonine -> NH3 + 2-Oxobutyrate in the cytosol. L-serine dehydratase (EC 4.3.1.19), encoded by fpei:C4N17_06680 or fpei:C4N17_09315.
- L-Threonine <-> Glycine + Acetaldehyde in the cytosol. Threonine Aldolase (EC 4.1.2.5), encoded by fpei:C4N17_07690.
- L-Allothreonine <-> Glycine + Acetaldehyde in the cytosol. Rxn0-5234.M.Chlamyexp.L-Allo-Threonine (EC 4.1.2.48, 4.1.2.49, 4.1.2.5), encoded by fpei:C4N17_07690.
- D-Serine -> NH3 + Pyruvate in the cytosol. D-Serine Ammonia-Lyase (EC 4.3.1.18), encoded by vsh:BSZ05_20300 or fpei:C4N17_07660.
- NAD + L-Homoserine <-> L-Aspartate4-semialdehyde + NADH + H+ in the cytosol. Homoserine Dehydrogenase (EC 1.1.1.3), encoded by fpei:C4N17_06525.
- NADP + L-Homoserine <-> NADPH + H+ + L-Aspartate4-semialdehyde in the cytosol. Homoserine Dehydrogenase (EC 1.1.1.3), encoded by fpei:C4N17_06525.
- 4-Phospho-L-aspartate + NADPH + H+ <-> NADP + Phosphate + L-Aspartate4-semialdehyde in the cytosol. Aspartate-Semialdehyde Dehydrogenase (EC 1.2.1.11), encoded by fpei:C4N17_06540 or kci:CKCE_0405.
- Glycerate + NAD <-> Hydroxypyruvate + NADH + H+ in the cytosol. D-Glycerate Dehydrogenase (EC 1.1.1.26, 1.1.1.29, 1.1.1.81), encoded by fpei:C4N17_05890.
- phosphoserine + H2O -> Phosphate + L-Serine in the cytosol. L-O-Phosphoserine phosphohydrolase (EC 3.1.3.3), encoded by btw:BF38_3256.
- L-Serine + CDP-diacylglycerol <-> CMP + ps_BS + H+ in the cytosol. Cdp-Diacylglycerol:L-Serine 3-Phosphatidyltransferase (EC 2.7.8.8), encoded by fpei:C4N17_00770.
- L-Serine -> NH3 + Pyruvate in the cytosol. L-Serine Ammonia-Lyase (EC 4.2.1.13, 4.3.1.17, 4.3.1.19), encoded by fpei:C4N17_06680 or fpei:C4N17_09315 or fpei:C4N17_12625.
- L-Serine + Indoleglycerol phosphate <-> H2O + L-Tryptophan + Glyceraldehyde3-phosphate in the cytosol. Tryptophan Synthase (EC 4.2.1.20), encoded by fpei:C4N17_04485.
- L-Serine + Homocysteine -> H2O + (2R)-2-azaniumyl-4-{[(2R)-2-azaniumyl-2-carboxylatoethyl]sulfanyl}butanoate in the cytosol. L-Serine Hydro-Lyase (Adding Homocysteine; L-Cystathionine-Forming) (EC 4.2.1.22), no gene assigned.
- ATP + L-Aspartate <-> ADP + 4-Phospho-L-aspartate in the cytosol. Aspartate Kinase (EC 2.7.2.4), encoded by fpei:C4N17_06520.
- Creatine + H2O -> Urea + Sarcosine in the cytosol. Creatine amidinohydrolase (EC 3.5.3.3), encoded by oar:OA238_c34120.
- Sarcosine + H2O + O2 -> Formaldehyde + H2O2 + Glycine in the cytosol. SARCOX-RXN (EC 1.5.3.1), encoded by ctc:CTC_02435.

Subsystem: Glycine, serine and threonine metabolism